AGORA2 Enterococcus sp GMD4E: Folate metabolism
Organism: Enterococcus sp GMD4E
10 reactions and 7 genes.

reaction | equation | compartment | EC | gene rule | PMID
dihydrofolate synthase | ATP + Dihydropteroate + L-glutamate => ADP + 7,8-Dihydrofolate + H+ + phosphate | cytosol | 6.3.2.12 | GMD4E_RS20120 and GMD4E_RS20120 | -
dihydrofolate reductase | 7,8-Dihydrofolate + NADP+ <=> Folate + NADPH | cytosol | 1.5.1.3 | GMD4E_RS15370 or GMD4E_RS20970 or GMD4E_RS22470 | -
Dihydrofolate Reductase | 7,8-Dihydrofolate + H+ + NADPH <=> NADP+ + 5,6,7,8-Tetrahydrofolate | cytosol | 1.5.1.3 | GMD4E_RS20970 or GMD4E_RS22470 or GMD4E_RS15370 | -
TetrahydrofolateL-glutamate gamma-ligase (ADP-forming) | ATP + L-glutamate + 5,6,7,8-Tetrahydrofolate => ADP + H+ + phosphate + Tetrahydrofolyl-[Glu](2) | cytosol | 6.3.2.17 | GMD4E_RS20120 and GMD4E_RS20120 | -
Formate-Tetrahydrofolate Ligase | ATP + Formate + 5,6,7,8-Tetrahydrofolate => 10-Formyltetrahydrofolate + ADP + phosphate | cytosol | 6.3.2.17 | GMD4E_RS22145 | -
Folylpolyglutamate Synthetase (10Fthf) | 10-Formyltetrahydrofolate + ATP + 4 L-glutamate => 10-formyltetrahydrofolate-[Glu](5) + ADP + 3 H2O + H+ + phosphate | cytosol | 6.3.2.17 | GMD4E_RS20120 and GMD4E_RS20120 | -
Methenyltetrahydrofolate Cyclohydrolase | H2O + 5,10-Methenyltetrahydrofolate <=> 10-Formyltetrahydrofolate + H+ | cytosol | 3.5.4.9 | GMD4E_RS22145 or (GMD4E_RS17955 and GMD4E_RS17955) | -
5-Formethyltetrahydrofolate Cyclo-Ligase | 5-formyltetrahydrofolate(2-) + ATP => ADP + 5,10-Methenyltetrahydrofolate + phosphate | cytosol | 6.3.3.2 | GMD4E_RS22495 | -
Methylenetetrahydrofolate Dehydrogenase (NADP) | 5,10-Methylenetetrahydrofolate + NADP+ <=> 5,10-Methenyltetrahydrofolate + NADPH | cytosol | 1.5.1.5 | GMD4E_RS17955 and GMD4E_RS17955 | -
methylenetetrahydrofolate reductase NADPH2 | 5-Methyltetrahydrofolate + NADP+ <=> 2 H+ + 5,10-Methylenetetrahydrofolate + NADPH | cytosol | 1.5.1.20 | - | -